PWY-8425 in an organism or community that the file does not name
Subsystem of akk_GCF_018847015.1 (Zhangjyfree/fast-mic-manuscript), a genome-scale metabolic model of an organism or community that the file does not name. It holds 9 reactions and 1 gene.

- NADP + (R)-3-Hydroxyacyl-CoA ⇌ H+ + NADPH + 3-Oxoacyl-CoA in the cytosol. (3R)-3-Hydroxyacyl-CoA:NADP+ oxidoreductase (EC 1.1.1.36), encoded by NZ_CP072018_1_1371. KEGG R01779; MetaNetX MNXR107165.
- NAD + M_3_Hydroxybutyryl_CoA ⇌ 2 H+ + NADH + Acetoacetyl-CoA in the cytosol. 3_Hydroxybutyryl_CoA_reductase (EC 1.1.1.36), encoded by NZ_CP072018_1_1371.
- H+ + NADPH + Acetoacetyl-CoA → NADP + (R)-3-Hydroxybutanoyl-CoA in the cytosol. (R)-3-Hydroxybutanoyl-CoA:NADP+ oxidoreductase (EC 1.1.1.36), encoded by NZ_CP072018_1_1371. KEGG R01977; MetaNetX MNXR107256.
- 2 H+ + NADPH + Acetoacetyl-CoA → NADP + 3-Hydroxybutanoyl-CoA in the cytosol. (S)-3-Hydroxybutanoyl-CoA:NADP+ oxidoreductase (EC 1.1.1.36), encoded by NZ_CP072018_1_1371. KEGG R05576; MetaNetX MNXR109694.
- H+ + NADPH + 3-Oxodecanoyl-CoA ⇌ NADP + (R)-Hydroxydecanoyl-CoA in the cytosol. (3R)-3-Hydroxyacyl-CoA:NADP+ oxidoreductase (EC 1.1.1.36), encoded by NZ_CP072018_1_1371.
- H+ + NADPH + 3-Oxododecanoyl-CoA ⇌ NADP + (R)-3-Hydroxydodecanoyl-CoA in the cytosol. (R)-Hydroxyacyl-CoA:NADP oxidoreductase (EC 1.1.1.36), encoded by NZ_CP072018_1_1371.
- H+ + NADPH + 3-Oxotetradecanoyl-CoA ⇌ NADP + (R)-3-hydroxytetradecanoyl-coa in the cytosol. (3R)-3-Hydroxyacyl-CoA:NADP+ oxidoreductase (EC 1.1.1.36), encoded by NZ_CP072018_1_1371.
- H+ + NADPH + 3-Oxohexanoyl-CoA ⇌ NADP + (R)-Hydroxyhexanoyl-CoA in the cytosol. (3R)-3-Hydroxyacyl-CoA:NADP+ oxidoreductase (EC 1.1.1.36), encoded by NZ_CP072018_1_1371.
- H+ + NADPH + 3-Oxooctanoyl-CoA ⇌ NADP + (R)-Hydroxyoctanoyl-CoA in the cytosol. (3R)-3-Hydroxyacyl-CoA:NADP+ oxidoreductase (EC 1.1.1.36), encoded by NZ_CP072018_1_1371.